Isoquinoline alkaloid biosynthesis in Acinetobacter baumannii D1279779
Subsystem of Path2Models BMID000000142394, a genome-scale metabolic model of Acinetobacter baumannii D1279779. It holds 3 reactions and 4 genes.
The model assigns no subsystems; reactions are grouped by the KEGG pathway of their KEGG reaction, so a group may be only a fragment of its pathway. Arrows are two-way because the pipeline did not curate directions.

- 2-oxoglutarate + L-tyrosine zwitterion <=> 3-(4-hydroxyphenyl)pyruvate + L-glutamate in the intracellular. L-tyrosine:2-oxoglutarate aminotransferase (EC 2.6.1.1, 2.6.1.5, 2.6.1.57, 2.6.1.9), encoded by ABD1_24960 or ABD1_06360 or ABD1_00740.
- H(+) + H2O + dioxygen + L-tyrosine zwitterion <=> H(+) + NH4(+) + 3-(4-hydroxyphenyl)pyruvate + hydrogen peroxide in the intracellular. L-Tyrosine:oxygen oxidoreductase (deaminating) (EC 1.4.3.2), encoded by ABD1_00740 or ABD1_06360 or ABD1_24960.
- H2O + dopamine + dioxygen <=> 3,4-dihydroxyphenylacetaldehyde + NH4(+) + hydrogen peroxide in the intracellular. 4-(2-Aminoethyl)-1,2-benzenediol:oxygen oxidoreductase(deaminating)(flavin-containing) (EC 1.4.3.21, 1.4.3.4, 1.4.3.6, 1.4.9.2), encoded by ABD1_18770.